# phospholipid biosynthesis (CL(18:1(9Z)/17:0cycw7c/17:0cycw7c/14:0)) (PW001638)

Organism: Escherichia coli K-12 MG1655
Source: ECMDB

## Proteins
1-acyl-sn-glycerol-3-phosphate acyltransferase (plsC, b3018, P26647); Acyl carrier protein (acpP, b1094, P0A6A8); CDP-diacylglycerol--glycerol-3-phosphate 3-phosphatidyltransferase (pgsA, b1912, P0ABF8); CDP-diacylglycerol--serine O-phosphatidyltransferase (pssA, b2585, P23830); Cardiolipin synthase C (clsC, b1046, P75919); Glycerol-3-phosphate acyltransferase (plsB, b4041, P0A7A7); Glycerol-3-phosphate dehydrogenase [NAD(P)+] (gpsA, b3608, P0A6S7); Phosphatidate cytidylyltransferase (cdsA, b0175, P0ABG1)

## Metabolites
CDP-DG(19:1(9Z)/18:1(9Z)); CL(18:1(9Z)/17:0cycw7c/17:0cycw7c/14:0); Coenzyme A; Cytidine monophosphate; Cytidine triphosphate; DG(19:1(9Z)/18:1(9Z)/0:0); Dihydroxyacetone phosphate; Ethanolamine; Glycerol 3-phosphate; Hydrogen ion; L-Serine; LPA(18:1(9Z)/0:0); NADP; NADPH; Octadecenoyl-CoA (N-C18:1CoA); PE(17:0cycw7c/17:0cycw7c); PG(18:1(9Z)/14:0(3-OH)); PGP(18:1(9Z)/18:1(9Z)); PS(19:iso/18:1(9Z)); Pyrophosphate; Stearoyl-CoA

## Reactions of these enzymes among the pathway's metabolites
1. Dihydroxyacetone phosphate + Hydrogen Ion + NADPH => NADP + Glycerol 3-phosphate; enzyme: Glycerol-3-phosphate dehydrogenase [NAD(P)+] (gpsA)
2. DG(19:1(9Z)/18:1(9Z)/0:0) + Hydrogen Ion + Cytidine triphosphate => Pyrophosphate + CDP-DG(19:1(9Z)/18:1(9Z)); enzyme: Phosphatidate cytidylyltransferase (cdsA)
3. CDP-DG(19:1(9Z)/18:1(9Z)) + Glycerol 3-phosphate => Hydrogen Ion + Cytidine monophosphate + PGP(18:1(9Z)/18:1(9Z)); enzyme: CDP-diacylglycerol--glycerol-3-phosphate 3-phosphatidyltransferase (pgsA)